AGORA2 Enterococcus faecalis B1719: Purine catabolism
Organism: Enterococcus faecalis B1719
12 reactions and 12 genes.

1. 5aizc decarboxylase, EC 4.1.1.21
   5-amino-1-(5-phospho-D-ribosyl)imidazole-4-carboxylate + H+ => 5-amino-1-(5-phospho-D-ribosyl)imidazole + CO2  (cytosol)
   Genes: ((S9I_RS15230 or S9I_RS12720) and S9I_RS12725) or (S9I_RS12720 or S9I_RS15230) or S9I_RS12725

2. Adenosine Deaminase, EC 3.5.4.4
   Adenosine + H2O + H+ => Inosine + Ammonium  (cytosol)
   Genes: S9I_RS04845

3. Purine-Nucleoside Phosphorylase (Inosine), EC 2.4.2.1, 2.4.2.15
   Inosine + phosphate <=> Hypoxanthine + alpha-D-Ribose 1-phosphate  (cytosol)
   Genes: S9I_RS04905 or S9I_RS04910

4. Purine-Nucleoside Phosphorylase (Deoxyinosine), EC 2.4.2.1, 2.4.2.4
   Deoxyinosine + phosphate <=> 2-Deoxy-D-ribose 1-phosphate + Hypoxanthine  (cytosol)
   Genes: S9I_RS04905 or S9I_RS04910

5. Purine-Nucleoside Phosphorylase (Deoxyadenosine), EC 2.4.2.1
   2-deoxyadenosine + phosphate <=> 2-Deoxy-D-ribose 1-phosphate + Adenine  (cytosol)
   Genes: S9I_RS04910 or S9I_RS04905

6. Purine-Nucleoside Phosphorylase (Deoxyguanosine), EC 2.4.2.1, 2.4.2.4
   Deoxyguanosine + phosphate <=> 2-Deoxy-D-ribose 1-phosphate + Guanine  (cytosol)
   Genes: S9I_RS04905 or S9I_RS04910

7. Purine-Nucleoside Phosphorylase (Guanosine), EC 2.4.2.1, 2.4.2.15
   Guanosine + phosphate <=> Guanine + alpha-D-Ribose 1-phosphate  (cytosol)
   Genes: S9I_RS04905 or S9I_RS04910

8. adenosine hydrolase, EC 3.2.2.8
   Adenosine + H2O => Adenine + D-ribose  (cytosol)
   Genes: S9I_RS13345

9. allantoinase, EC 3.5.2.5
   Allantoin + H2O => allantoate + H+  (cytosol)
   Genes: S9I_RS18405

10. 5-Nucleotidase (IMP), EC 3.1.3.5, 3.1.3.99
   H2O + IMP => Inosine + phosphate  (cytosol)
   Genes: S9I_RS04520

11. xanthine phosphoribosyltransferase, EC 2.4.2.22, 2.4.2.8
   5-Phospho-alpha-D-ribose 1-diphosphate + Xanthine => Diphosphate + Xanthosine 5-phosphate  (cytosol)
   Genes: S9I_RS05265 or S9I_RS15245

12. Xanthine:NAD+ Oxidoreductase, EC 1.17.1.4
   H2O + NAD+ + Xanthine => H+ + NADH + Urate  (cytosol)
   Genes: S9I_RS16040 and S9I_RS16040 and unknown gene